One subsystem of Metamycoplasmataceae_NWS_MAG_00010__testmultiplegenomes.RAST.fbamodel (TheMEMOLab/SalmonMicrobialGenomeAtlas_SMGA), a genome-scale metabolic model of an organism or community that the file does not name: 3 reactions.
The model file names no subsystems; reactions are grouped by the subsystem or pathway that their identifiers have in BiGG, VMH, KEGG or MetaCyc, so a group may be only a fragment of its pathway.

reaction | equation | compartment | EC | gene rule | PMID
Undecaprenyl-diphosphate phosphohydrolase | Bactoprenyl diphosphate + H2O => Phosphate + Undecaprenylphosphate + 2 H+ | cytosol_0 | 3.6.1.27 | unknown gene | -
UDP N acetylmuramoyl L alanyl gamma D glutamyl meso 2 6 diaminopimeloyl D alanyl D alanine undecaprenyl phosphate phospho N acetylmuramoyl pentapeptide transferase | Undecaprenylphosphate + UDP-N-acetylmuramoyl-L-alanyl-D-glutamyl-6-carboxy-L-lysyl-D-alanyl- D-alanine => UMP + Undecaprenyl-diphospho-N-acetylmuramoyl-L-alanyl-D-glutamyl-meso-2-6-diaminopimeloyl-D-alanyl-D-alanine | cytosol_0 | 2.7.8.13 | unknown gene | -
UDP N acetyl D glucosamine undecaprenyl diphospho N acetylmuramoyl L alanyl gamma D glutamyl meso 2 6 diaminopimeloyl D alanyl D alanine 4 beta N acetylglucosaminlytransferase | UDP-N-acetylglucosamine + Undecaprenyl-diphospho-N-acetylmuramoyl-L-alanyl-D-glutamyl-meso-2-6-diaminopimeloyl-D-alanyl-D-alanine => UDP + Undecaprenyl-diphospho-N-acetylmuramoyl--N-acetylglucosamine-L-ala-D-glu-meso-2-6-diaminopimeloyl-D-ala-D-ala | cytosol_0 | 2.4.1.227 | unknown gene | -

Subsystem: Peptidoglycan biosynthesis